Cardiolipin Biosynthesis CL(10:0/18:0/23:0/25:0) (SMP0178668)

Organism: Homo sapiens
Category: Metabolic

Description:
Cardiolipin (CL) is an important component of the inner mitochondrial membrane where it constitutes about 20% of the total lipid composition. It is essential for the optimal function of numerous enzymes that are involved in mitochondrial energy metabolism (Wikipedia). Cardiolipin biosynthesis occurs mainly in the mitochondria, but there also exists an alternative synthesis route for CDP-diacylglycerol that takes place in the endoplasmic reticulum. This second route may supplement this pathway. All membrane-localized enzymes are coloured dark green in the image. First, dihydroxyacetone phosphate (or glycerone phosphate) from glycolysis is used by the cytosolic enzyme glycerol-3-phosphate dehydrogenase [NAD(+)] to synthesize sn-glycerol 3-phosphate. Second, the mitochondrial outer membrane enzyme glycerol-3-phosphate acyltransferase esterifies an acyl-group to the sn-1 position of sn-glycerol 3-phosphate to form 1-acyl-sn-glycerol 3-phosphate (lysophosphatidic acid or LPA). Third, the enzyme 1-acyl-sn-glycerol-3-phosphate acyltransferase converts LPA into phosphatidic acid (PA or 1,2-diacyl-sn-glycerol 3-phosphate) by esterifying an acyl-group to the sn-2 position of the glycerol backbone. PA is then transferred to the inner mitochondrial membrane to continue cardiolipin synthesis. Fourth, magnesium-dependent phosphatidate cytidylyltransferase catalyzes the conversion of PA into CDP-diacylglycerol. Fifth, CDP-diacylglycerol--glycerol-3-phosphate 3-phosphatidyltransferase synthesizes phosphatidylglycerophosphate (PGP). Sixth, phosphatidylglycerophosphatase and protein-tyrosine phosphatase dephosphorylates PGP to form phosphatidylglycerol (PG). Last, cardiolipin synthase catalyzes the synthesis of cardiolipin by transferring a phosphatidyl group from a second CDP-diacylglycerol to PG. It requires a divalent metal cation cofactor.

References:
PMID 16678169, PMID 21173190, PMID 22409430, PMID 18238778, PMID 24549054, PMID 7772607, PMID 14702039, PMID 17974005